Fatty acid synthesis in an organism or community that the file does not name
Subsystem of SRR9206120.asm1 (Gibbons-Lab/2021_microbiome_course_data), a genome-scale metabolic model of an organism or community that the file does not name. It holds 4 reactions and 7 genes.
The model file names no subsystems; reactions are grouped by the subsystem or pathway that their identifiers have in BiGG, VMH, KEGG or MetaCyc, so a group may be only a fragment of its pathway.

1. Fatty acid biosynthesis (n-C14:1)
   Dodecanoyl-ACP (n-C12:0ACP) + 2 H+ + Malonyl-[acyl-carrier protein] + NADPH -> Acyl carrier protein + CO2 + H2O + NADP+ + Cis-tetradec-7-enoyl-[acyl-carrier protein] (n-C14:1)  (cytosol)
   Genes: (k141_12_72 and k141_46_94 and k141_7_24 and k141_87_61 and k141_88_26) or (k141_12_72 and k141_46_94 and k141_87_61 and k141_88_26 and k141_91_52)
   MetaNetX MNXR99417

2. B-ketoacyl synthetase (octadecanoate), EC 2.3.1.41
   Acetyl-CoA + 23 H+ + 8 Malonyl CoA + 16 NADPH -> 8 CO2 + 9 CoA + 7 H2O + 16 NADP+ + Octadecanoate (n-C18:0)  (cytosol)
   Genes: (k141_46_94 and k141_47_3 and k141_7_24 and k141_87_61) or (k141_12_72 and k141_46_94 and k141_47_3 and k141_7_24 and k141_87_61)
   MetaNetX MNXR100911

3. B-ketoacyl synthetase (n-C18:1)
   Acetyl-CoA + 22 H+ + 8 Malonyl CoA + 15 NADPH -> 8 CO2 + 9 CoA + 7 H2O + 15 NADP+ + Octadecenoate (n-C18:1)  (cytosol)
   Genes: (k141_46_94 and k141_47_3 and k141_7_24 and k141_87_61) or (k141_12_72 and k141_46_94 and k141_47_3 and k141_7_24 and k141_87_61)
   MetaNetX MNXR100915

4. B-ketoacyl synthetase (n-C16:1)
   Acetyl-CoA + 19 H+ + 7 Malonyl CoA + 13 NADPH -> 7 CO2 + 8 CoA + 6 H2O + Hexadecenoate (n-C16:1) + 13 NADP+  (cytosol)
   Genes: (k141_46_94 and k141_47_3 and k141_7_24 and k141_87_61) or (k141_12_72 and k141_46_94 and k141_47_3 and k141_7_24 and k141_87_61)
   MetaNetX MNXR100923

Genes: k141_12_72, k141_46_94, k141_7_24, k141_87_61, k141_88_26, k141_91_52, k141_47_3